AGORA2 Streptococcus pneumoniae SPAR55: Hyaluronan metabolism
Organism: Streptococcus pneumoniae SPAR55
3 reactions.

1. beta-glucuronidase, hyaluronan degradation (GLCAASE8e), EC 3.2.1.31
   Water + hyaluronan => D-glucuronate + hyaluronan degradation product 1  (extracellular space)

2. beta-N-acetylhexosaminidase, hyaluronan degradation (NACHEX27e), EC 3.2.1.52
   Water + hyaluronan degradation product 1 => N-acetyl-D-glucosamine + hyaluronan biosynthesis, precursor 1  (extracellular space)

3. beta-glucuronidase, hyaluronan degradation (GLCAASE9e), EC 3.2.1.31
   2 Water + hyaluronan biosynthesis, precursor 1 => N-acetyl-D-glucosamine + D-glucuronate  (extracellular space)